Geraniol degradation in Staphylococcus aureus (strain USA300 / TCH1516)
Subsystem of Path2Models BMID000000140472, a genome-scale metabolic model of Staphylococcus aureus (strain USA300 / TCH1516). It holds 2 reactions and 1 gene.
The model assigns no subsystems; reactions are grouped by the KEGG pathway of their KEGG reaction, so a group may be only a fragment of its pathway. Arrows are two-way because the pipeline did not curate directions.

1. 3-methylcrotonyl-CoA:acetyl-CoA C-acyltransferase (MNXR17834_i), EC 2.3.1.16
   CoA + 5-methyl-3-oxo-4-hexenoyl-CoA <-> acetyl-CoA(4-) + 3-methylbut-2-enoyl-CoA  (intracellular)
   Genes: USA300HOU_0240

2. 7-methyl-3-oxo-6-octenoyl-CoA:acetyl-CoA C-acyltransferase (MNXR60653_i), EC 2.3.1.-, 2.3.1.16
   CoA + 7-methyl-3-oxooct-6-enoyl-CoA OK <-> acetyl-CoA(4-) + 5-methylhex-4-enoyl-CoA  (intracellular)
   Genes: USA300HOU_0240